PST_pao1_temp_biomass (gregmedlock/psy_recon): Cysteine and methionine metabolism
Organism: an organism or community that the file does not name
16 reactions and 19 genes.
The model file names no subsystems; reactions are grouped by the subsystem or pathway that their identifiers have in BiGG, VMH, KEGG or MetaCyc, so a group may be only a fragment of its pathway.

reaction | equation | compartment | EC | gene rule | PMID
S-Adenosyl-L-homocysteine hydrolase | H2O + S-Adenosyl-homocysteine <-> Homocysteine + Adenosine | cytosol | 3.3.1.1 | PSPTO_5068 | -
5-Methyltetrahydrofolate:L-homocysteine S-methyltransferase | Homocysteine + 5-Methyltetrahydrofolate <-> L-Methionine + Tetrahydrofolate | cytosol | 2.1.1.13 | PSPTO_2732 | -
ATP:L-methionine S-adenosyltransferase | H2O + ATP + L-Methionine -> Phosphate + PPi + S-Adenosyl-L-methionine + H+ | cytosol | 2.5.1.6 | PSPTO_0383 | -
S-adenosyl-L-methionine carboxy-lyase [(5-deoxy-5-adenosyl)(3-aminopropyl)methylsulfonium-forming] | S-Adenosyl-L-methionine + H+ -> CO2 + S-Adenosylmethioninamine | cytosol | 4.1.1.50 | PSPTO_0598 | -
S-Adenosylmethioninamine:putrescine 3-aminopropyltransferase | Putrescine + S-Adenosylmethioninamine -> H+ + 5-Methylthioadenosine + Spermidine | cytosol | 2.5.1.16 | PSPTO_2055 | -
5-Methyltetrahydropteroyltri-L-glutamate:L-homocysteine S-methyltransferase | Homocysteine + 5-Methyltetrahydropteroyltri-L-glutamate <-> L-Methionine + Tetrahydropteroyltri-L-glutamate | cytosol | 2.1.1.14 | PSPTO_4179 | -
acetyl-CoA:L-serine O-acetyltransferase | Acetyl-CoA + L-Serine -> CoA + O-Acetyl-L-serine | cytosol | 2.3.1.30 | PSPTO_5178 or PSPTO_1421 | -
O3-acetyl-L-serine:hydrogen-sulfide 2-amino-2-carboxyethyltransferase | H2S + O-Acetyl-L-serine -> Acetate + L-Cysteine | cytosol | 2.5.1.47, 2.5.1.65 | PSPTO_3902 or PSPTO_1692 | -
L-Cysteine hydrogen-sulfide-lyase (deaminating; pyruvate-forming) | H2O + L-Cysteine -> NH3 + Pyruvate + H+ + H2S | cytosol | 4.1.99.1, 4.4.1.1, 4.4.1.28 | PSPTO_0701 or PSPTO_4265 | -
3-Mercaptopyruvate:cyanide sulfurtransferase | Sulfite + Mercaptopyruvate <-> Pyruvate + H2S2O3 | cytosol | 2.8.1.2 | PSPTO_0494 | -
3-sulfolactate bisulfite-lyase | 3-Sulfolactate <-> Pyruvate + Sulfite | cytosol | 4.4.1.24 | PSPTO_3106 | -
O4-succinyl-L-homoserine:hydrogen sulfide S-(3-amino-3-carboxypropyl)transferase | H2S + O-Succinyl-L-homoserine -> Succinate + Homocysteine | cytosol | 2.5.1.-, 2.5.1.48 | PSPTO_3810 | -
Acetyl-CoA:L-homoserine O-acetyltransferase | Acetyl-CoA + L-Homoserine -> CoA + O-Acetyl-L-homoserine | cytosol | 2.3.1.31 | PSPTO_5049 | -
5-Methylthio-5-deoxy-D-ribose-1-phosphate ketol-isomerase | methylthioribose-1-phosphate <-> methylthioribulose-1-phosphate | cytosol | 5.3.1.23 | PSPTO_1744 | -
S-Methyl-5-thio-D-ribulose-1-phosphate hydro-lyase | methylthioribulose-1-phosphate -> H2O + 2,3-diketo5-methylthio-1-phosphopentane | cytosol | 4.2.1.109 | PSPTO_2045 | -
1,2-dihydroxy-5-(methylthio)pent-1-en-3-one:oxygen oxidoreductase (formate-forming) | O2 + 1,2-dihydroxy-3-keto-5-methylthiopentene -> Formate + 2 H+ + 4-methylthio 2-oxobutyrate | cytosol | 1.13.11.54 | PSPTO_2046 | -